Path2Models BMID000000140584: Penicillin and cephalosporin biosynthesis
Organism: Clostridium botulinum BKT015925
1 reaction and 1 gene.
The model assigns no subsystems; reactions are grouped by the KEGG pathway of their KEGG reaction, so a group may be only a fragment of its pathway. Arrows are two-way because the pipeline did not curate directions.

1. Penicillin amidohydrolase, EC 3.5.1.11
   H2O + penicillin ⇌ 6-aminopenicillanic acid zwitterion + fatty acid anion  (intracellular)
   Genes: MetaCyc_GHKW_2883_MONOMER